Reactions with no subsystem in an organism or community that the file does not name
Subsystem of NT5044 (franciscozorrilla/melanie_screen_GEMs), a genome-scale metabolic model of an organism or community that the file does not name. It holds 17 reactions and 8 genes.

1. Alcohol dehydrogenase (ethanol, NADP), EC 1.1.1.71
   Acetaldehyde + H+ + NADPH -> Ethanol + NADP+  (cytosol)
   Genes: NC_017867_1_116

2. Cysteine transaminase irreversible, EC 2.6.1.3
   L-Glutamate + Mercaptopyruvate -> 2-Oxoglutarate + L-Cysteine  (cytosol)

3. SCYSSL
   2 Reduced glutathione + S-Sulfo-L-cysteine <-> L-Cysteine + Oxidized glutathione + H+ + Sulfite  (cytosol)

4. O succinylhomoserine lyase  L cysteine
   L-Cysteine + O-Succinyl-L-homoserine -> H+ + Succinate + L Cystathionine  (cytosol)

5. Cystathionine g lyase
   H2O + L Cystathionine -> 2-Oxobutanoate + L-Cysteine + Ammonium  (cytosol)
   Genes: NC_017867_1_415

6. Biomass reaction
   0.000215957 10-Formyltetrahydrofolate + 0.497466 L-Alanine + 0.000215957 S-Adenosyl-L-methionine + 0.286451 L-Arginine + 0.233442 L-Asparagine + 0.233442 L-Aspartate + 52.4155 ATP + 0.00504062 Calcium + 0.00504062 Chloride + 0.000557809 CoA + 9.68419e-05 Co2+ + 0.129292 CTP + 0.000686609 Cu2+ + 0.0886878 L-Cysteine + 0.0253397 DATP + 0.0261638 DCTP + 0.0261638 DGTP + 0.0253397 DTTP + 0.000215957 FAD + 0.00650293 Fe2+ + 0.00756142 Fe3+ + 0.254849 L-Glutamine + 0.254849 L-Glutamate + 0.59329 Glycine + 0.208303 GTP + 47.0666 H2O + 0.0917461 L-Histidine + 0.281354 L-Isoleucine + 0.189029 Potassium + 0.436303 L-Leucine + 0.332324 L-Lysine + 0.148832 L-Methionine + 0.00840103 Magnesium + 0.000215957 5,10-Methylenetetrahydrofolate + 0.000669178 Mn2+ + 9.68419e-05 Menaquinol 8 + 0.00177318 NAD+ + 0.000432883 NADP+ + 0.179414 L-Phenylalanine + 0.214074 L-Proline + 0.000215957 Pyridoxal 5'-phosphate + 0.000215957 Riboflavin + 0.208977 L-Serine + 0.004201 Sulfate + 0.000215957 5,6,7,8-Tetrahydrofolate + 0.000215957 Thiamine diphosphate + 0.245675 L-Threonine + 0.0550478 L-Tryptophan + 0.133541 L-Tyrosine + 0.0968419 Undecaprenyl-diphospho-N-acetylmuramoyl-(N-acetylglucosamine)-L-ala-D-glu-meso-2,6-diaminopimeloyl-D-ala-D-ala + 0.139553 UTP + 0.409798 L-Valine + 0.000330231 Zinc -> 52.2462 ADP + 52.2462 H+ + 52.242 Phosphate + 0.749462 Diphosphate  (cytosol)

7. Cystathionine b synthase
   L-Homocysteine + L-Serine -> H2O + L Cystathionine  (cytosol)

8. Flavodoxin reductase (NADPH), EC 1.19.1.1, 1.19.1.
   H+ + NADPH + Flavodoxin (oxidized) - obsolete -> NADP+ + Flavodoxin (reduced) - obsolete  (cytosol)
   Genes: NC_017867_1_1378

9. Glutaredoxin reductase, EC 1.8.4.2
   Glutaredoxin (oxidized) + 2 Reduced glutathione -> Glutaredoxin (reduced) + Oxidized glutathione  (cytosol)

10. 2-hydroxyhepta-2,4-diene-1,7-dioate isomerase
   2-Hydroxyhepta-2-4-dienedioate <-> 2-Oxohept-3-ene-1,7-dioate  (cytosol)

11. Acetohydroxy acid isomeroreductase, EC 1.1.1.86
   (S)-2-Acetolactate + H+ + NADPH -> (R)-2,3-Dihydroxy-3-methylbutanoate + NADP+  (cytosol)
   Genes: NC_017867_1_139

12. 3-ketoacyl-CoA thiolase, EC 2.3.1.9
   3-Oxotetradecanoyl-CoA + CoA -> Acetyl-CoA + Dodecanoyl-CoA (n-C12:0CoA)  (cytosol)

13. Nicotinate phosphoribosyltransferase
   Nicotinate D-ribonucleotide + Diphosphate <-> H+ + Nicotinate + 5-Phospho-alpha-D-ribose 1-diphosphate  (cytosol)
   Genes: NC_017867_1_274

14. Phosphoglucosamine mutase, EC 5.4.2.10
   D-Glucosamine 6-phosphate -> D-Glucosamine 1-phosphate  (cytosol)

15. Phosphoglycerate kinase
   3-Phospho-D-glyceroyl phosphate + ADP <-> 3-Phospho-D-glycerate + ATP  (cytosol)
   Genes: NC_017867_1_810

16. Phosphoglycerate mutase, EC 5.4.2.12
   3-Phospho-D-glycerate <-> D-Glycerate 2-phosphate  (cytosol)
   Genes: NC_017867_1_718

17. PPGKr, EC 3.1.3.9
   D-Glucose 6-phosphate + H2O -> D-Glucose + Phosphate  (cytosol)
   Genes: NC_017867_1_663

Genes: NC_017867_1_116, NC_017867_1_415, NC_017867_1_1378, NC_017867_1_139, NC_017867_1_274, NC_017867_1_810, NC_017867_1_718, NC_017867_1_663